Aminobenzoate degradation - Arthrobacter sp. 24S4-2
KEGG pathway artz00627
Organism: Arthrobacter sp. 24S4-2 (Prokaryotes > Bacteria > Actinomycetota > Arthrobacter)
Projected from a reference pathway through KEGG orthologs, so not all of it need apply to this organism.
Only part of this genome's gene assignments is listed here.
Class: Metabolism > Xenobiotics biodegradation and metabolism

## Reactions
  Benzoyl phosphate => Benzoate. Benzoyl phosphate + H2O <=> Benzoate + Orthophosphate (R01421, EC 3.6.1.7). Catalysed by acylphosphatase: FCN77_05060.
  Crotonoyl-CoA => (S)-3-Hydroxybutanoyl-CoA. (S)-3-Hydroxybutanoyl-CoA <=> Crotonoyl-CoA + H2O (R03026, EC 4.2.1.17). Catalysed by enoyl-CoA hydratase: FCN77_02690.
